Pathway: Biosynthesis of unsaturated fatty acids - Burkholderia humptydooensis 2002721687
KEGG pathway bul01040
Organism: Burkholderia humptydooensis 2002721687 (Prokaryotes > Bacteria > Betaproteobacteria > Burkholderia)
Projected from a reference pathway through KEGG orthologs, so not all of it need apply to this organism.
Class: Metabolism > Lipid metabolism

## Reactions
  Palmitoyl-CoA => Hexadecanoic acid. Palmitoyl-CoA + H2O <=> CoA + Hexadecanoic acid (R01274, EC 3.1.2.2, 3.1.2.-). Catalysed by acyl-CoA thioesterase I: BW21_1710, BW21_4828; acyl-CoA thioesterase: BW21_3283.
  Stearoyl-CoA => Oleoyl-CoA. Stearoyl-CoA + 2 Ferrocytochrome b5 + Oxygen + 2 H+ <=> Oleoyl-CoA + 2 Ferricytochrome b5 + 2 H2O (R02222, EC 1.14.19.1). Catalysed by stearoyl-CoA desaturase (Delta-9 desaturase): BW21_3047, BW21_4470, BW21_4473.
  Palmitoyl-CoA => Palmitoleoyl-CoA. Palmitoyl-CoA + 2 Ferrocytochrome b5 + Oxygen + 2 H+ <=> Palmitoleoyl-CoA + 2 Ferricytochrome b5 + 2 H2O (R12173, EC 1.14.19.1). Catalysed by stearoyl-CoA desaturase (Delta-9 desaturase): BW21_3047, BW21_4470, BW21_4473.
